One subsystem of Bradyrhizobium japonicum_GCF_001887695.1 (jmcamza/biotech-strains-gems), a genome-scale metabolic model of Bradyrhizobium japonicum: 3 reactions and 3 genes.
The model file names no subsystems; reactions are grouped by the subsystem or pathway that their identifiers have in BiGG, VMH, KEGG or MetaCyc, so a group may be only a fragment of its pathway.

1. Betaine-aldehyde dehydrogenase, EC 1.2.1.8
   Betaine aldehyde + H2O + Nicotinamide adenine dinucleotide -> Glycine betaine + 2 H+ + Nicotinamide adenine dinucleotide - reduced  (cytosol)
   Genes: WP_071915001.1

2. Glycine-cleavage complex, EC 1.4.4.2
   Glycine + H+ + Lipoylprotein -> CO2 + S Aminomethyldihydrolipoylprotein  (cytosol)
   Genes: WP_071917359.1

3. SER AL, EC 4.3.1.19
   L-Serine -> H+ + Pyruvate + Ammonia  (cytosol)
   Genes: WP_071910522.1

Genes: WP_071915001.1, WP_071917359.1, WP_071910522.1

Subsystem: Glycine, serine and threonine metabolism